One subsystem of mbry_add_c0_from_modelseed (xinlia/BuildGEM), a genome-scale metabolic model of Methylocystis bryophila: 63 reactions and 46 genes.
The model file names no subsystems; reactions are grouped by the subsystem or pathway that their identifiers have in BiGG, VMH, KEGG or MetaCyc, so a group may be only a fragment of its pathway.

- GDP + trdrd → dGDP + trdox + H2O in the cytosol. 2'-Deoxyguanosine 5'-diphosphate:oxidized-thioredoxin 2'-oxidoreductase (EC 1.17.4.1), encoded by B1812_02390.
- dGMP + ATP + H+ ⇌ ADP + dGDP in the cytosol. ATP:(d)GMP phosphotransferase (EC 2.7.4.12, 2.7.4.8), encoded by B1812_14795.
- ATP + dGDP ⇌ dGTP + ADP in the cytosol. ATP:dGDP phosphotransferase (EC 2.7.4.6), encoded by B1812_05375.
- H2O + dGTP → Triphosphate + H+ + Deoxyguanosine in the cytosol. dGTP triphosphohydrolase (EC 3.1.5.1), encoded by B1812_19640.
- H2O + dGMP ⇌ Deoxyguanosine + Phosphate in the cytosol. 2'-Deoxyguanosine 5'-monophosphate phosphohydrolase (EC 3.1.3.5), encoded by B1812_00085.
- Glycine + ATP + 5-Phosphoribosylamine → GAR + ADP + Phosphate + H+ in the cytosol. 5-Phospho-D-ribosylamine:glycine ligase (ADP-forming) (EC 6.3.4.13), encoded by B1812_08725.
- 10-Formyltetrahydrofolate + GAR → Tetrahydrofolate + N-Formyl-GAR + H+ in the cytosol. 10-Formyltetrahydrofolate:5'-phosphoribosylglycinamide formyltransferase (EC 2.1.2.2), encoded by B1812_19370.
- H2O + ATP + L-Glutamine + N-Formyl-GAR → ADP + Phosphate + L-Glutamate + H+ + 5'-Phosphoribosylformylglycinamidine in the cytosol. 5'-Phosphoribosylformylglycinamide:L-glutamine amido-ligase (ADP-forming) (EC 6.3.5.3), encoded by B1812_05705 or B1812_12010 or B1812_12015.
- 5-Phosphoribosylamine + PPi + L-Glutamate + H+ → H2O + L-Glutamine + PRPP in the cytosol. 5-phosphoribosylamine:diphosphate phospho-alpha-D-ribosyltransferase (glutamate-amidating) (EC 2.4.2.14), encoded by B1812_05665.
- H2O + ATP + L-Glutamine + XMP → PPi + AMP + L-Glutamate + 3 H+ + GMP in the cytosol. Xanthosine-5'-phosphate:L-glutamine amido-ligase (AMP-forming) (EC 6.3.5.2), encoded by B1812_20710.
- H2O + GMP → Guanosine + Phosphate in the cytosol. Guanosine 5'-monophosphate phosphohydrolase (EC 3.1.3.5), encoded by B1812_00085.
- Phosphate + Guanosine ⇌ Guanine + Ribose 1-phosphate in the cytosol. guanosine:phosphate alpha-D-ribosyltransferase (EC 2.4.2.1, 2.4.2.15), encoded by B1812_15065.
- H2O + H+ + Guanine → NH3 + XAN in the cytosol. Guanine aminohydrolase (EC 3.5.4.3), encoded by B1812_18150.
- Phosphate + Adenosine ⇌ Adenine + Ribose 1-phosphate in the cytosol. Adenosine:phosphate alpha-D-ribosyltransferase (EC 2.4.2.1), encoded by B1812_15065.
- PPi + AMP + H+ ⇌ Adenine + PRPP in the cytosol. AMP:diphosphate phospho-D-ribosyltransferase (EC 2.4.2.7, 2.4.2.8), encoded by B1812_12160.
- PPi + H+ + AICAR ⇌ 5-Amino-4-imidazolecarboxyamide + PRPP in the cytosol. 1-(5'-Phosphoribosyl)-5-amino-4-imidazolecarboxamide:pyrophosphate phosphoribosyltransferase (EC 2.4.2.7), encoded by B1812_12160.
- H2O + H+ + Adenine → HYXN + NH3 in the cytosol. Adenine aminohydrolase (EC 3.5.4.2), encoded by B1812_21365.
- Phosphate + Inosine ⇌ HYXN + Ribose 1-phosphate in the cytosol. inosine:phosphate alpha-D-ribosyltransferase (EC 2.4.2.1, 2.4.2.15), encoded by B1812_15065.
- PPi + H+ + GMP → Guanine + PRPP in the cytosol. GMP:diphosphate 5-phospho-alpha-D-ribosyltransferase (EC 2.4.2.22, 2.4.2.7, 2.4.2.8), encoded by B1812_21360.
- ATP + H+ + GMP ⇌ ADP + GDP in the cytosol. ATP:GMP phosphotransferase (EC 2.7.4.8), encoded by B1812_14795.
- 5'-Phosphoribosylformylglycinamidine + ATP → AIR + ADP + Phosphate + H+ in the cytosol. 2-(Formamido)-N1-(5-phosphoribosyl)acetamidine cyclo-ligase (ADP-forming) (EC 6.3.3.1), encoded by B1812_19365.
- ATP + H2CO3 + AIR → 5-phosphoribosyl-5-carboxyaminoimidazole + ADP + Phosphate + 2 H+ in the cytosol. 5-amino-1-(5-phospho-D-ribosyl)imidazole:carbon-dioxide ligase (ADP-forming) (EC 6.3.4.18), encoded by B1812_03355.
- H+ + 5-phosphoribosyl-5-carboxyaminoimidazole ⇌ 5'-Phosphoribosyl-4-carboxy-5-aminoimidazole in the cytosol. 5-carboxyamino-1-(5-phospho-D-ribosyl)imidazole carboxymutase (EC 5.4.99.18), encoded by B1812_03350.
- 5'-Phosphoribosyl-4-carboxy-5-aminoimidazole + ATP + L-Aspartate ⇌ ADP + Phosphate + 2 H+ + SAICAR in the cytosol. 1-(5-Phosphoribosyl)-5-amino-4-carboxyimidazole:L-aspartate ligase (ADP-forming) (EC 6.3.2.6), encoded by B1812_15805.
- SAICAR ⇌ Fumarate + AICAR in the cytosol. 1-(5'-Phosphoribosyl)-5-amino-4-(N-succinocarboxamide)-imidazole AMP-lyase (EC 4.3.2.2), encoded by B1812_17235.
- AICAR + 10-Formyltetrahydrofolate → FAICAR + Tetrahydrofolate in the cytosol. 10-Formyltetrahydrofolate:5'-phosphoribosyl-5-amino-4-imidazolecarboxamide formyltransferase (EC 2.1.2.3), encoded by B1812_13560.
- IMP + H2O ⇌ FAICAR in the cytosol. IMP 1,2-hydrolase (decyclizing) (EC 2.1.2.3, 3.5.4.10), encoded by B1812_13560.
- ATP ⇌ cAMP + PPi + H+ in the cytosol. ATP diphosphate-lyase (cyclizing; 3',5'-cyclic-AMP-forming) (EC 4.6.1.1), encoded by B1812_00695 or B1812_01915 or B1812_02760 or B1812_06715 or B1812_08810 or B1812_19545.
- H2O + cAMP ⇌ AMP + H+ in the cytosol. Adenosine 3',5'-phosphate 5'-nucleotidohydrolase (EC 3.1.4.17, 3.1.4.53), encoded by B1812_18655 or B1812_21630.
- ADP + trdrd → dADP + H2O + trdox in the cytosol. 2'-Deoxyadenosine 5'-diphosphate:oxidized-thioredoxin 2'-oxidoreductase (EC 1.17.4.1), encoded by B1812_02390.
- ATP + H+ + dAMP ⇌ ADP + dADP in the cytosol. ATP:dAMP phosphotransferase (EC 2.7.4.11, 2.7.4.3), encoded by B1812_15630.
- ATP + dADP ⇌ dATP + ADP in the cytosol. ATP:dADP phosphotransferase (EC 2.7.4.6), encoded by B1812_05375.
- ATP + AMP + H+ ⇌ 2 ADP in the cytosol. ATP:AMP phosphotransferase (EC 2.7.4.3), encoded by B1812_15630.
- H2O + AMP → Adenosine + Phosphate in the cytosol. Adenosine 5'-monophosphate phosphohydrolase (EC 3.1.3.5), encoded by B1812_00085.
- H2O + H+ + Adenosine → NH3 + Inosine in the cytosol. Adenosine aminohydrolase (EC 3.5.4.4), encoded by B1812_15065.
- dAMP + H2O ⇌ Deoxyadenosine + Phosphate in the cytosol. 2'-Deoxyadenosine 5'-monophosphate phosphohydrolase (EC 3.1.3.5), encoded by B1812_00085.
- IDP + ATP ⇌ ITP + ADP in the cytosol. ATP:IDP phosphotransferase (EC 2.7.4.6), encoded by B1812_05375.
- H2O + ITP → PPi + 2 H+ + IMP in the cytosol. Inosine 5'-triphosphate pyrophosphohydrolase (EC 3.6.1.-, 3.6.1.19, 3.6.1.8), encoded by B1812_11780.
- GTP + L-Aspartate + IMP → Phosphate + GDP + 2 H+ + Adenylosuccinate in the cytosol. IMP:L-aspartate ligase (GDP-forming) (EC 6.3.4.4), encoded by B1812_17680 or B1812_18850.
- Adenylosuccinate → AMP + Fumarate in the cytosol. N6-(1,2-dicarboxyethyl)AMP AMP-lyase (fumarate-forming) (EC 4.3.2.2), encoded by B1812_17235.
- H2O + IMP → Inosine + Phosphate in the cytosol. Inosine 5'-monophosphate phosphohydrolase (EC 3.1.3.5, 3.1.3.99), encoded by B1812_00085.
- H2O + NAD + IMP → XMP + NADH + H+ in the cytosol. IMP:NAD+ oxidoreductase (EC 1.1.1.205), encoded by B1812_20245.
- ATP + NH3 + XMP → GMP + PPi + AMP + 3 H+ in the cytosol. Xanthosine-5'-phosphate:ammonia ligase (AMP-forming) (EC 6.3.4.1, 6.3.5.2), encoded by B1812_20710.
- PPi + H+ + XMP → XAN + PRPP in the cytosol. XMP:pyrophosphate phosphoribosyltransferase (EC 2.4.2.22, 2.4.2.8), encoded by B1812_21360.
- H2O + XMP → Xanthosine + Phosphate in the cytosol. Xanthosine 5'-phosphate phosphohydrolase (EC 3.1.3.5), encoded by B1812_00085.
- PPi + H+ + IMP → PRPP + HYXN in the cytosol. IMP:diphosphate phospho-D-ribosyltransferase (EC 2.4.2.8), encoded by B1812_21360.
- ATP + GTP → AMP + 2 H+ + Guanosine 5'-triphosphate,3'-diphosphate in the cytosol. ATP:GTP 3'-diphosphotransferase (EC 2.7.6.5), encoded by B1812_00450 or B1812_12360 or B1812_12370.
- Guanosine 5'-triphosphate,3'-diphosphate + H2O ⇌ Phosphate + H+ + Guanosine 3',5'-bis(diphosphate) in the cytosol. Guanosine 3'-diphosphate 5'-triphosphate 5'-phosphohydrolase (EC 3.6.1.11, 3.6.1.40), encoded by B1812_07140 or B1812_13660.
- Guanosine 3',5'-bis(diphosphate) + H2O ⇌ PPi + GDP in the cytosol. guanosine-3',5'-bis(diphosphate) 3'-diphosphohydrolase (EC 3.1.7.2), encoded by B1812_00450 or B1812_12360 or B1812_12370.
- Sulfate + ATP → APS + PPi in the cytosol. ATP:sulfate adenylyltransferase (EC 2.7.7.4), encoded by B1812_19065 or B1812_19070.
- ATP + APS → 3-phosphoadenylylsulfate + ADP + H+ in the cytosol. ATP:adenylylsulfate 3'-phosphotransferase (EC 2.7.1.25), encoded by B1812_14625 or B1812_19065.
- XTP + H2O → PPi + 2 H+ + XMP in the cytosol. XTP pyrophosphohydrolase (EC 3.6.1.-, 3.6.1.19, 3.6.1.66), encoded by B1812_11780.
- 2',3'-Cyclic GMP + H2O → H+ + Gp in the cytosol. 2',3'-Cyclic GMP 3'-nucleotidohydrolase (EC 3.1.4.16), encoded by B1812_19965.
- Gp + H2O → Phosphate + Guanosine in the cytosol. Guanosine 3'-phosphate phosphohydrolase (EC 3.1.3.6), encoded by B1812_00085.
- 2',3'-Cyclic AMP + H2O → H+ + 3'-AMP in the cytosol. 2',3'-Cyclic AMP 3'-nucleotidohydrolase (EC 3.1.4.16), encoded by B1812_19965.
- 3'-AMP + H2O → Phosphate + Adenosine in the cytosol. adenosine 3'-phosphate phosphohydrolase (EC 3.1.3.6), encoded by B1812_00085.
- dIDP + ATP ⇌ dITP + ADP in the cytosol. ATP:dIDP phosphotransferase (EC 2.7.4.6), encoded by B1812_05375.
- H2O + dITP → dIMP + PPi + 2 H+ in the cytosol. 2'-Deoxyinosine-5'-triphosphate pyrophosphohydrolase (EC 3.6.1.-, 3.6.1.19), encoded by B1812_11780.
- GTP → cGMP + PPi + H+ in the cytosol. GTP diphosphate-lyase (cyclizing; 3',5'-cyclic-GMP-forming) (EC 4.6.1.1, 4.6.1.2), encoded by B1812_00695 or B1812_01915 or B1812_02760 or B1812_06715 or B1812_08810 or B1812_19545.
- H2O + ATP → PPi + AMP + 2 H+ in the cytosol. ATP diphosphohydrolase (diphosphate-forming) (EC 3.6.1.8), encoded by B1812_21070.
- H2O + GTP → PPi + 2 H+ + GMP in the cytosol. GTP diphosphohydrolase (diphosphate-forming) (EC 3.6.1.19, 3.6.1.8), encoded by B1812_21070.
- ATP + GDP ⇌ ADP + GTP in the cytosol. ATP:GDP phosphotransferase (EC 2.7.4.6), encoded by B1812_05375.
- NDP + ATP ⇌ NTP + ADP in the cytosol. ATP:nucleoside-diphosphate phosphotransferase (EC 2.7.4.6), encoded by B1812_05375.

Genes: B1812_02390, B1812_05665, B1812_08725, B1812_19370, B1812_19365, B1812_13560, B1812_17235, B1812_15805, B1812_00695, B1812_01915, B1812_02760, B1812_06715, B1812_08810, B1812_19545, B1812_15630, B1812_17680, B1812_18850, B1812_00085, B1812_12160, B1812_15065, B1812_21365, B1812_05375, B1812_20245, B1812_20710, B1812_21360, B1812_14795, B1812_18150, B1812_00450, B1812_12360, B1812_12370, B1812_07140, B1812_13660, B1812_19065, B1812_19070, B1812_14625, B1812_05705, B1812_12010, B1812_12015, B1812_11780, B1812_19965, B1812_19640, B1812_03355, B1812_03350, B1812_18655, B1812_21630, B1812_21070

Subsystem: Purine metabolism